Path2Models BMID000000141168: Reactions with no subsystem (part 3 of 4)
Organism: Acidithiobacillus caldus (strain SM-1)
576 reactions and 431 genes.

- H(+) + a cis,cis-delta9,21-3-oxo-C40:2-[acp] + NADPH ⇌ a cis,cis-delta9,21-3-hydroxyC40:2-[acp] + NADP(+) in the intracellular. MNXR64037_i (EC 1.1.1.100), encoded by MetaCyc_GJBS_1034_MONOMER.
- H(+) + NADPH + a 3-oxo-octanoyl-[acp] ⇌ a (R)-3-hydroxyoctanoyl-[acp] + NADP(+) in the intracellular. MNXR23868_i (EC 1.1.1.100), encoded by MetaCyc_GJBS_1034_MONOMER.
- H2O + a trans oct-2-enoyl-[acp] ⇌ a (R)-3-hydroxyoctanoyl-[acp] in the intracellular. MNXR20007_i (EC 4.2.1.59), no gene assigned.
- CoA + CO(2) + a 3-oxo-behenoyl-[acp] ⇌ icosanoyl-CoA(4-) + a malonyl-[acp] in the intracellular. MNXR24531_i (EC 2.3.1.41), encoded by MetaCyc_GJBS_1032_MONOMER or MetaCyc_GJBS_1036_MONOMER.
- a cis-Δ3-decenoyl-[acp] + a malonyl-[acp] ⇌ a 3-oxo-cis-Δ5-dodecenoyl-[acp] + CO(2) + holo-[acyl-carrier protein] in the intracellular. MNXR37931_i, encoded by MetaCyc_GJBS_1032_MONOMER or MetaCyc_GJBS_1036_MONOMER.
- H2O + a palmitoyl-[acp] ⇌ H(+) + palmitate + holo-[acyl-carrier protein] in the intracellular. MNXR37887_i (EC 3.1.2.14), no gene assigned.
- sn-glycerol 3-phosphate(2-) + acyl-[acyl-carrier protein] ⇌ 1-acyl-sn-glycerol 3-phosphate + holo-[acyl-carrier protein] in the intracellular. acyl-ACP:sn-glycerol-3-phosphate 1-O-acyltransferase (EC 2.3.1.15), no gene assigned.
- a 1,2-diacylglycerol-3-phosphate + holo-[acyl-carrier protein] ⇌ 1-acyl-sn-glycerol 3-phosphate + acyl-[acyl-carrier protein] in the intracellular. acyl-ACP:1-acyl-sn-glycerol-3-phosphate 2-O-acyltransferase (EC 2.3.1.51), no gene assigned.
- acyl-[acyl-carrier protein] + a reduced flavodoxin + dioxygen ⇌ a 7-hydroxy-long-chain acyl-[acp]: + an oxidized flavodoxin + H2O in the intracellular. RXN-13835, no gene assigned.
- a 7,8-dihydroxy-long-chain acyl-[acp]: + dioxygen + a reduced flavodoxin ⇌ 7-oxoheptanoyl-[acyl-carrier-protein]: + an n-alkanal + 2 H2O + an oxidized flavodoxin in the intracellular. RXN-13991, no gene assigned.
- acyl-[acyl-carrier protein] + 2 a reduced flavodoxin + 3 dioxygen ⇌ a pimelyl-[acp] + an n-alkanal + 2 an oxidized flavodoxin + 3 H2O + H(+) in the intracellular. RXN-13834, no gene assigned.
- a 7-hydroxy-long-chain acyl-[acp]: + a reduced flavodoxin + dioxygen ⇌ a 7,8-dihydroxy-long-chain acyl-[acp]: + an oxidized flavodoxin + H2O in the intracellular. RXN-13836, no gene assigned.
- H2O + dCTP(3-) + an oxidized flavodoxin ⇌ a reduced flavodoxin + CTP(3-) in the intracellular. MNXR24363_i, no gene assigned.
- H2O + an oxidized flavodoxin + dUTP(3-) ⇌ UTP (3-) + a reduced flavodoxin in the intracellular. MNXR24364_i, no gene assigned.
- H(+) + 2 H(+) + UMP(2-) + 2 phosphate ⇌ UTP (3-) + 2 H2O in the intracellular. MNXR14429_i (EC 3.1.3.2, 3.6.1.29, 3.6.1.5), no gene assigned.
- diphosphate(3-) + a uridylylated PII protein ⇌ a PII protein + UTP (3-) in the intracellular. MNXR24870_i (EC 2.7.7.59), encoded by MetaCyc_GJBS_1718_MONOMER.
- 2 H2O + CTP(3-) ⇌ H(+) + 2 H(+) + CMP + 2 phosphate in the intracellular. MNXR9881_i (EC 3.6.1.5), no gene assigned.
- H(+) + a 1,2-diacylglycerol-3-phosphate + CTP(3-) ⇌ diphosphate(3-) + a CDP-2,3,4-saturated-diacylglycerol in the intracellular. MNXR63932_i (EC 2.7.7.41), encoded by MetaCyc_GJBS_860_MONOMER.
- ATP + a glutamine synthase ⇌ diphosphate(3-) + adenylyl-glutamine synthase in the intracellular. MNXR20434_i (EC 2.7.7.42), encoded by MetaCyc_GJBS_2003_MONOMER or MetaCyc_GJBS_2280_MONOMER.
- 2'-deoxyribonucleoside triphosphate + DNA ⇌ diphosphate(3-) + DNA in the intracellular. Deoxynucleoside triphosphate:DNA deoxynucleotidyltransferase (EC 2.7.7.31, 2.7.7.49, 2.7.7.7), encoded by MetaCyc_GJBS_3137_MONOMER or MetaCyc_GJBS_3142_MONOMER or MetaCyc_GJBS_2_MONOMER or MetaCyc_GJBS_153_MONOMER or MetaCyc_GJBS_421_MONOMER or MetaCyc_GJBS_872_MONOMER or MetaCyc_GJBS_1006_MONOMER or MetaCyc_GJBS_1040_MONOMER or MetaCyc_GJBS_1066_MONOMER or MetaCyc_GJBS_1234_MONOMER or MetaCyc_GJBS_1277_MONOMER or MetaCyc_GJBS_1324_MONOMER or MetaCyc_GJBS_1745_MONOMER or MetaCyc_GJBS_1946_MONOMER or MetaCyc_GJBS_2492_MONOMER or MetaCyc_GJBS_2757_MONOMER.
- DNA ⇌ DNA + a nucleoside monophosphate in the intracellular. MNXR36846_i (EC 3.1.11.2), encoded by MetaCyc_GJBS_2900_MONOMER or MetaCyc_GJBS_2904_MONOMER.
- H2O + a nucleoside monophosphate ⇌ ribonucleoside + phosphate in the intracellular. 5'-ribonucleotide phosphohydrolase (EC 3.1.3.31, 3.1.3.5), encoded by MetaCyc_GJBS_307_MONOMER.
- DNA ⇌ a nucleoside monophosphate in the intracellular. MNXR37948_i (EC 3.1.11.-), encoded by MetaCyc_GJBS_153_MONOMER or MetaCyc_GJBS_1066_MONOMER or MetaCyc_GJBS_1946_MONOMER.
- H2O + a RNA-DNA hybrid ⇌ DNA + a nucleoside monophosphate in the intracellular. MNXR61655_i (EC 3.1.26.4), encoded by MetaCyc_GJBS_871_MONOMER.
- H2O + single-stranded DNA ⇌ a single-stranded oligodeoxyribonucleotide + a nucleoside monophosphate in the intracellular. MNXR61637_i (EC 3.1.11.6), encoded by MetaCyc_GJBS_891_MONOMER or MetaCyc_GJBS_2191_MONOMER.
- RNase R degradation substrate RNA: + H2O ⇌ a nucleoside monophosphate + a diribonucleotide: in the intracellular. RXN0-7023, encoded by MetaCyc_GJBS_1018_MONOMER.
- a tRNA precursor with a 5' extension and a short 3' extension ⇌ a tRNA precursor with a 5' extension + a nucleoside monophosphate in the intracellular. MNXR38001_i (EC 3.1.13.5), encoded by MetaCyc_GJBS_2665_MONOMER.
- a tRNA precursor with a 5' extension and a long 3' trailer ⇌ a tRNA precursor with a 5' extension + a nucleoside monophosphate in the intracellular. MNXR37944_i (EC 3.1.13.1), encoded by MetaCyc_GJBS_1018_MONOMER.
- a tRNA precursor with a 5' extension ⇌ a single-stranded RNA + an uncharged tRNA in the intracellular. MNXR24308_i (EC 3.1.26.5), encoded by MetaCyc_GJBS_2665_MONOMER.
- a tRNA precursor with a 5' extension and a short 3' extension ⇌ a single-stranded RNA + a tRNA precursor with a short 3' extension in the intracellular. MNXR19665_i (EC 3.1.26.5), encoded by MetaCyc_GJBS_2665_MONOMER or MetaCyc_GJBS_2882_MONOMER.
- RNase E degradation substrate mRNA ⇌ a single-stranded RNA in the intracellular. MNXR19661_i (EC 3.1.26.12), encoded by MetaCyc_GJBS_1454_MONOMER or MetaCyc_GJBS_2665_MONOMER.
- RNase E mRNA processing substrate ⇌ RNase E processing product mRNA + a single-stranded RNA in the intracellular. MNXR24321_i (EC 3.1.26.12), encoded by MetaCyc_GJBS_1454_MONOMER or MetaCyc_GJBS_2665_MONOMER.
- 5S rRNA + 2 a single-stranded RNA ⇌ 9S rRNA in the intracellular. MNXR24322_i (EC 3.1.26.12), encoded by MetaCyc_GJBS_1454_MONOMER or MetaCyc_GJBS_2665_MONOMER.
- RNase III mRNA processing substrate ⇌ RNase III processing product mRNA + 2 a single-stranded RNA in the intracellular. MNXR19663_i (EC 3.1.26.3), encoded by MetaCyc_GJBS_2335_MONOMER or MetaCyc_GJBS_2665_MONOMER.
- RNase G degradation substrate mRNA ⇌ 2 a single-stranded RNA in the intracellular. MNXR24323_i (EC 3.1.26.12), encoded by MetaCyc_GJBS_1454_MONOMER or MetaCyc_GJBS_2665_MONOMER.
- a tRNA precursor with a short 3' extension ⇌ an uncharged tRNA + a nucleoside monophosphate in the intracellular. MNXR38002_i (EC 3.1.13.5), encoded by MetaCyc_GJBS_2665_MONOMER.
- ribonucleoside diphosphate + an uncharged tRNA ⇌ a tRNA precursor with a short 3' extension + phosphate in the intracellular. MNXR38000_i (EC 2.7.7.56), encoded by MetaCyc_GJBS_650_MONOMER or MetaCyc_GJBS_2304_MONOMER.
- a nucleoside monophosphate ⇌ RNase II degradation substrate mRNA in the intracellular. MNXR36848_i (EC 3.1.13.1), encoded by MetaCyc_GJBS_2665_MONOMER.
- a tRNA precursor with a 5' extension and a long 3' trailer ⇌ a tRNA precursor with a 5' extension and a short 3' extension + a nucleoside monophosphate in the intracellular. MNXR37998_i (EC 3.1.13.1), encoded by MetaCyc_GJBS_2665_MONOMER.
- a polycistronic tRNA precursor ⇌ a tRNA precursor with a 5' extension and a short 3' extension + a polycistronic tRNA precursor in the intracellular. MNXR24313_i (EC 3.1.26.12), encoded by MetaCyc_GJBS_1454_MONOMER or MetaCyc_GJBS_2665_MONOMER.
- ribonucleoside diphosphate + a tRNA precursor with a 5' extension ⇌ a tRNA precursor with a 5' extension and a short 3' extension + phosphate in the intracellular. MNXR37999_i (EC 2.7.7.56), encoded by MetaCyc_GJBS_650_MONOMER or MetaCyc_GJBS_2304_MONOMER.
- a polycistronic tRNA precursor ⇌ a polycistronic tRNA precursor + a tRNA precursor with a 5' extension and a long 3' trailer in the intracellular. MNXR24306_i (EC 3.1.26.12), encoded by MetaCyc_GJBS_1454_MONOMER or MetaCyc_GJBS_2665_MONOMER.
- H2O + oligonucleotide ⇌ a nucleoside monophosphate in the intracellular. MNXR61639_i (EC 3.1.13.3), encoded by MetaCyc_GJBS_685_MONOMER.
- DNA + an alkylated nucleobase ⇌ an alkylated DNA + H2O in the intracellular. MNXR61738_i (EC 3.2.2.21), encoded by MetaCyc_GJBS_1543_MONOMER or MetaCyc_GJBS_1956_MONOMER.
- DNA + 2,6-diamino-5-formamido-4-hydroxypyrimidine ⇌ a DNA containing ring-opened 7-methylguanine + H2O in the intracellular. MNXR36914_i (EC 3.2.2.23), encoded by MetaCyc_GJBS_302_MONOMER or MetaCyc_GJBS_472_MONOMER.
- H2O + DNA ⇌ a 5'-phospho terminated DNA + a 3'-hydroxy terminated DNA in the intracellular. MNXR61647_i (EC 3.1.21.7), encoded by MetaCyc_GJBS_1782_MONOMER or MetaCyc_GJBS_1987_MONOMER.
- H(+) + an apo glycine-cleavage complex H protein + lipoate + ATP ⇌ diphosphate(3-) + AMP + a [glycine-cleavage complex H protein] N6-lipoyl-L-lysine in the intracellular. MNXR24114_i (EC 2.7.7.63), encoded by MetaCyc_GJBS_2373_MONOMER.
- AMP + a [glycine-cleavage complex H protein] N6-lipoyl-L-lysine ⇌ an apo glycine-cleavage complex H protein + lipoyl-AMP(1-) in the intracellular. MNXR62758_i (EC 2.7.7.63), encoded by MetaCyc_GJBS_2373_MONOMER.
- AMP + a [lipoyl-carrier protein] N6-lipoyl-L-lysine ⇌ lipoyl-AMP(1-) + lipoylprotein in the intracellular. MNXR63595_i (EC 2.7.7.63), encoded by MetaCyc_GJBS_2373_MONOMER.
- H2O + a [lipoyl-carrier protein] N6-lipoyl-L-lysine ⇌ lipoate + lipoylprotein in the intracellular. MNXR62751_i (EC 3.5.1.-), no gene assigned.
- a [lipoyl-carrier protein] N6-lipoyl-L-lysine + glycine cleavage system lipoyl carrier ⇌ a [glycine-cleavage complex H protein] N6-lipoyl-L-lysine + lipoylprotein in the intracellular. MNXR62752_i (EC 2.3.1.200), no gene assigned.
- 2 H(+) + diphosphate(3-) + AMP + a [tRNAIle2]-2-lysidine34 ⇌ a [tRNAIle2]-cytidine34 + ATP + L-lysinium(1+) in the intracellular. MNXR63196_i (EC 6.3.4.19), encoded by MetaCyc_GJBS_874_MONOMER.
- diphosphate(3-) + a carboxy-adenylated-[ThiS sulfur-carrier protein] ⇌ a ThiS sulfur-carrier protein + ATP in the intracellular. MNXR24017_i (EC 2.7.7.73), no gene assigned.
- 2-iminoacetate + 1-deoxy-D-xylulose 5-phosphate(2-) + a thiocarboxy-adenylated-[ThiS-Protein] ⇌ a ThiS sulfur-carrier protein + 2 H2O + (R,Z)- 2-(2-carboxy-4-methylthiazol-5(2H)-ylidene)ethyl phosphate in the intracellular. MNXR24802_i (EC 2.8.1.10), no gene assigned.
- diphosphate(3-) + (Z)-15-tetracosenoyl-CoA + AMP ⇌ CoA + ATP + nervonate in the intracellular. MNXR55353_i (EC 6.2.1.3), encoded by MetaCyc_GJBS_2560_MONOMER or MetaCyc_GJBS_2693_MONOMER.
- diphosphate(3-) + AMP + [methylmalonyl-CoA:pyruvate carboxytransferase] ⇌ a apo-[methylmalonyl-CoA:pyruvate carboxytransferase] + ATP + biotin in the intracellular. MNXR20058_i (EC 6.3.4.9), encoded by MetaCyc_GJBS_419_MONOMER.
- H(+) + biotin + 2 5'-deoxyadenosine + 2 L-methionine zwitterion + an unsulfurated sulfur acceptor ⇌ dethiobiotin(1-) + 2 S-adenosyl-L-methionine + S-sulfanyl-[acceptor] in the intracellular. MNXR49040_i (EC 2.8.1.6), encoded by MetaCyc_GJBS_2655_MONOMER.
- an L-cysteine desulfurase + S-sulfanyl-[acceptor] ⇌ an [L-cysteine desulfurase]-S-sulfanyl-L-cysteine + a sulfur acceptor in the intracellular. MNXR49618_i, encoded by MetaCyc_GJBS_841_MONOMER.
- AMP + an L-cysteine desulfurase + a thiocarboxy-adenylated-[ThiS-Protein] ⇌ an [L-cysteine desulfurase]-S-sulfanyl-L-cysteine + a carboxy-adenylated-[ThiS sulfur-carrier protein] in the intracellular. MNXR22265_i, no gene assigned.
- L-cysteine zwitterion + an L-cysteine desulfurase ⇌ L-alanine zwitterion + an [L-cysteine desulfurase]-S-sulfanyl-L-cysteine in the intracellular. MNXR24160_i (EC 2.8.1.7), encoded by MetaCyc_GJBS_841_MONOMER.
- L-cysteine zwitterion + a [ThiI sulfur-carrier protein]-L-cysteine ⇌ a [ThiI sulfur-carrier protein]-S-sulfanylcysteine + L-alanine zwitterion in the intracellular. MNXR49832_i (EC 2.8.1.7), encoded by MetaCyc_GJBS_841_MONOMER.
- a ThiI sulfur-carrier protein + AMP + a thiocarboxy-adenylated-[ThiS-Protein] ⇌ a [ThiI sulfur-carrier protein]-S-sulfanylcysteine + a carboxy-adenylated-[ThiS sulfur-carrier protein] in the intracellular. MNXR24016_i, no gene assigned.
- H(+) + L-cysteine zwitterion + a sulfur acceptor ⇌ L-alanine zwitterion + S-sulfanyl-[acceptor] in the intracellular. MNXR62633_i (EC 2.8.1.7), encoded by MetaCyc_GJBS_841_MONOMER.
- S-adenosyl-L-homocysteine + N7-methylguanine46 in tRNA ⇌ guanine46 in tRNA + S-adenosyl-L-methionine in the intracellular. MNXR24845_i (EC 2.1.1.33), encoded by MetaCyc_GJBS_2642_MONOMER.
- H(+) + menaquinone-7 + S-adenosyl-L-homocysteine ⇌ demethylmenaquinone-7 + S-adenosyl-L-methionine in the intracellular. MNXR23690_i (EC 2.1.1.163), encoded by MetaCyc_GJBS_2723_MONOMER.
- H(+) + 2-O-methylguanosine2251 in 23S rRNA + S-adenosyl-L-homocysteine ⇌ guanosine2251 in 23S rRNA + S-adenosyl-L-methionine in the intracellular. MNXR62408_i (EC 2.1.1.185), encoded by MetaCyc_GJBS_1988_MONOMER.
- H(+) + S-adenosyl-L-homocysteine + menaquinol-6 ⇌ S-adenosyl-L-methionine + demethylmenaquinol-6 in the intracellular. MNXR23710_i (EC 2.1.1.163), encoded by MetaCyc_GJBS_2723_MONOMER.
- H(+) + S-adenosyl-L-homocysteine + a phospholipid cyclopropane fatty acid ⇌ a phospholipid olefinic fatty acid + S-adenosyl-L-methionine in the intracellular. S-Adenosyl-L-methionine:unsaturated-phospholipid methyltransferase (cyclizing) (EC 2.1.1.79), encoded by MetaCyc_GJBS_2555_MONOMER or MetaCyc_GJBS_2627_MONOMER.
- H(+) + S-adenosyl-L-homocysteine + menaquinol-8 ⇌ S-adenosyl-L-methionine + 2-demethylmenaquinol-8 in the intracellular. MNXR710_i (EC 2.1.1.163), encoded by MetaCyc_GJBS_2723_MONOMER.
- pristanate + CoA + ATP ⇌ pristanoyl-CoA + diphosphate(3-) + AMP in the intracellular. RXN66-484, encoded by MetaCyc_GJBS_2560_MONOMER or MetaCyc_GJBS_2693_MONOMER.
- phytenate: C20H37O2 + ATP + CoA ⇌ phytenoyl-CoA: C41H68N7O17P3S + AMP + diphosphate(3-) in the intracellular. RXN66-480, encoded by MetaCyc_GJBS_2560_MONOMER or MetaCyc_GJBS_2693_MONOMER.
- diphosphate(3-) + AMP + octanoyl-CoA(4-) ⇌ CoA + ATP + octanoate in the intracellular. MNXR2041_i (EC 6.2.1.2, 6.2.1.3), encoded by MetaCyc_GJBS_2560_MONOMER or MetaCyc_GJBS_2693_MONOMER.
- diphosphate(3-) + AMP + a straight chain 2,3,4-saturated fatty acyl CoA ⇌ CoA + ATP + a straight chain 2,3,4-saturated fatty acid in the intracellular. MNXR64149_i (EC 6.2.1.-), encoded by MetaCyc_GJBS_2560_MONOMER or MetaCyc_GJBS_2693_MONOMER.
- diphosphate(3-) + AMP + oleoyl-CoA(4-) ⇌ CoA + ATP + oleate in the intracellular. MNXR2010_i (EC 6.2.1.3), encoded by MetaCyc_GJBS_2560_MONOMER or MetaCyc_GJBS_2693_MONOMER.
- diphosphate(3-) + AMP + acyl-CoA ⇌ CoA + ATP + oleate in the intracellular. MNXR22988_i (EC 6.2.1.3), encoded by MetaCyc_GJBS_2560_MONOMER or MetaCyc_GJBS_2693_MONOMER.
- H2O + an all-trans-retinyl ester ⇌ oleate + all-trans-retinol in the intracellular. MNXR22237_i (EC 3.1.1.1), encoded by MetaCyc_GJBS_2314_MONOMER.
- diphosphate(3-) + AMP + eicosapentaenoyl-CoA ⇌ CoA + all-cis-5,8,11,14,17-icosapentaenoate + ATP in the intracellular. MNXR62726_i (EC 6.2.1.3), encoded by MetaCyc_GJBS_2560_MONOMER or MetaCyc_GJBS_2693_MONOMER.
- 2 H(+) + 3-oxocholest-4-en-26-oate + CoA + ATP ⇌ diphosphate(3-) + AMP + 3-oxocholest-4-en-26-oyl-CoA in the intracellular. MNXR62670_i (EC 6.2.1.3), encoded by MetaCyc_GJBS_2560_MONOMER or MetaCyc_GJBS_2693_MONOMER.
- diphosphate(3-) + AMP + α-linolenoyl-CoA ⇌ CoA + ATP + alpha-linolenate in the intracellular. MNXR55347_i (EC 6.2.1.3), encoded by MetaCyc_GJBS_2560_MONOMER or MetaCyc_GJBS_2693_MONOMER.
- diphosphate(3-) + AMP + 3-[(3aS,4S,7aS)-7a-methyl-1,5-dioxo-octahydro-1H-inden-4-yl]propanoyl-CoA ⇌ CoA + ATP + 9,17-dioxo-1,2,3,4,10,19-hexanorandrostan-5-oate in the intracellular. MNXR22341_i (EC 6.2.1.3), encoded by MetaCyc_GJBS_2560_MONOMER or MetaCyc_GJBS_2693_MONOMER.
- diphosphate(3-) + AMP + a 3-methyl-branched 2,3,4-saturated fatty acyl-CoA ⇌ CoA + ATP + a 3-methyl-branched 2,3,4-saturated fatty acid in the intracellular. MNXR64141_i (EC 6.2.1.-), encoded by MetaCyc_GJBS_2560_MONOMER or MetaCyc_GJBS_2693_MONOMER.
- diphosphate(3-) + AMP + a (R)-2-hydroxy straight chain 2,3,4-saturated fatty acyl CoA ⇌ CoA + ATP + a (R)-2-hydroxy straight chain 2,3,4-saturated fatty acid in the intracellular. MNXR64146_i (EC 6.2.1.-), no gene assigned.
- diphosphate(3-) + AMP + linoleoyl-CoA(4-) ⇌ CoA + linoleate + ATP in the intracellular. MNXR2015_i (EC 6.2.1.3), encoded by MetaCyc_GJBS_2560_MONOMER or MetaCyc_GJBS_2693_MONOMER.
- a 2-methyl branched 2,3,4-saturated fatty acid: + CoA + ATP ⇌ a 2-methyl branched 2,3,4-saturated fatty acyl-CoA: + diphosphate(3-) + AMP in the intracellular. RXN66-483, encoded by MetaCyc_GJBS_2560_MONOMER or MetaCyc_GJBS_2693_MONOMER.
- Dimethylallyl diphosphate + polynucleotide ⇌ diphosphate(3-) + a tRNA containing N6-dimethylallyladenosine in the intracellular. MNXR63935_i (EC 2.5.1.75), encoded by MetaCyc_GJBS_1333_MONOMER.
- caprate + CoA + ATP ⇌ diphosphate(3-) + AMP + decanoyl-CoA in the intracellular. MNXR1994_i (EC 6.2.1.3), encoded by MetaCyc_GJBS_2560_MONOMER or MetaCyc_GJBS_2693_MONOMER.
- diphosphate(3-) + AMP + a 2,3,4-saturated fatty acyl CoA ⇌ CoA + ATP + a 2,3,4-saturated fatty acid in the intracellular. MNXR61858_i (EC 6.2.1.3), encoded by MetaCyc_GJBS_2560_MONOMER or MetaCyc_GJBS_2693_MONOMER.
- H(+) + H2O + 8-oxo-dGTP ⇌ 2 H(+) + diphosphate(3-) + 8-oxo-dGMP in the intracellular. 8-oxo-dGTP diphosphohydrolase (EC 3.6.1.55), encoded by MetaCyc_GJBS_2688_MONOMER.
- 4-hydroxybenzoate + all-trans-Heptaprenyl diphosphate ⇌ diphosphate(3-) + 3-heptaprenyl-4-hydroxybenzoate in the intracellular. MNXR63715_i (EC 2.5.1.39), encoded by MetaCyc_GJBS_526_MONOMER.
- H(+) + diphosphate(3-) + GTP ⇌ H(+) + guanosine 3'-diphosphate 5'-triphosphate + H2O in the intracellular. MNXR63945_i (EC 3.1.7.2), encoded by MetaCyc_GJBS_1999_MONOMER.
- H(+) + diphosphate(3-) + 3-decaprenyl-4-hydroxybenzoate ⇌ 4-hydroxybenzoate + all-trans-decaprenyl diphosphate in the intracellular. MNXR56197_i (EC 2.5.1.39), encoded by MetaCyc_GJBS_526_MONOMER.
- 4-hydroxybenzoate + a polyisoprenyl diphosphate ⇌ diphosphate(3-) + a 4-hydroxy-3-polyprenylbenzoate in the intracellular. MNXR21421_i (EC 2.5.1.39), encoded by MetaCyc_GJBS_526_MONOMER.
- 2-Amino-4-hydroxy-6-hydroxymethyl-7,8-dihydropteridine diphosphate + 4-(β-D-ribofuranosyl)aminobenzene-5'-phosphate ⇌ 2 H(+) + diphosphate(3-) + 7,8-H2pterin-6-yl-methyl-4-(β-D-ribofuranosyl)aminobenzene 5'-phosphate in the intracellular. MNXR55232_i, encoded by MetaCyc_GJBS_2575_MONOMER.
- 2 diphosphate(3-) + c-di-GMP(2-) ⇌ 2 GTP in the intracellular. GTP:GTP guanylyltransferase (EC 2.7.7.65), encoded by MetaCyc_GJBS_2993_MONOMER or MetaCyc_GJBS_2007_MONOMER.
- H2O + 8-oxo-GTP ⇌ H(+) + diphosphate(3-) + 8-oxo-GMP in the intracellular. MNXR9934_i (EC 3.5.4.25, 3.6.1.-, 3.6.1.19, 3.6.1.55, 3.6.1.56), no gene assigned.
- ATP + messenger RNA ⇌ diphosphate(3-) + messenger RNA in the intracellular. MNXR62071_i (EC 2.7.7.19), encoded by MetaCyc_GJBS_1536_MONOMER.
- H(+) + 2 phosphate ⇌ diphosphate(3-) + H2O in the intracellular. diphosphate phosphohydrolase (EC 3.6.1.1), encoded by MetaCyc_GJBS_329_MONOMER.
- H(+) + diphosphate(3-) + N-acetylmuramoyl-L-alanyl-D-isoglutaminyl-N-(β-D-asparaginyl)-L-lysyl-D-alanyl-D-alanine-diphosphoundecaprenyl-N-acetylglucosamine + AMP ⇌ N-acetylmuramoyl-L-alanyl-D-isoglutaminyl-N-(β-D-asparatyl)-L-lysyl-D-alanyl-D-alanine-diphosphoundecaprenyl-N-acetylglucosamine + NH4(+) + ATP in the intracellular. MNXR21397_i (EC 6.3.1.-), encoded by MetaCyc_GJBS_796_MONOMER.
- H(+) + NH4(+) ⇌ NH4(+) in the intracellular. MNXR24226_i, no gene assigned.
- 4 H(+) + H2O + 4 porphobilinogen(1-) ⇌ 4 H(+) + 4 NH4(+) + hydroxymethylbilane in the intracellular. MNXR37222_i (EC 2.5.1.61), encoded by MetaCyc_GJBS_2857_MONOMER.
- H2O + uroporphyrinogen III(8-) ⇌ hydroxymethylbilane in the intracellular. MNXR32575_i (EC 4.2.1.75), encoded by MetaCyc_GJBS_2858_MONOMER.
- H(+) + 2-iminoacetate + H2O ⇌ NH4(+) + glyoxylate in the intracellular. MNXR62931_i (EC 1.4.3.19), no gene assigned.
- H2O + sarcosine + dioxygen ⇌ hydrogen peroxide + methylammonium + glyoxylate in the intracellular. sarcosine:oxygen oxidoreductase (deaminating) (EC 1.4.3.19), encoded by MetaCyc_GJBS_1320_MONOMER.
- H2O + N-ethylglycine zwitterion + dioxygen ⇌ hydrogen peroxide + glyoxylate + ethylamine in the intracellular. N-ethylglycine:oxygen oxidoreductase (deaminating) (EC 1.4.3.19), encoded by MetaCyc_GJBS_1320_MONOMER.
- NH4(+) + hydrogen peroxide + pyruvate ⇌ D-alanine zwitterion + H2O + dioxygen in the intracellular. D-alanine:oxygen oxidoreductase (deaminating) (EC 1.4.3.19, 1.4.3.3), encoded by MetaCyc_GJBS_1320_MONOMER.
- 4 H2O + 2 a peptidoglycan dimer (mycobacteria) ⇌ H(+) + a peptidoglycan with D,D cross-links (mycobacteria) + 4 D-alanine zwitterion + ω, mono-trans,octa-cis-decaprenyl diphosphate in the intracellular. MNXR21182_i, no gene assigned.
- H(+) + ω, mono-trans,octa-cis-decaprenyl diphosphate + a peptidoglycan dimer (mycobacteria) ⇌ 2 N-acetylglucosamine--N-acetylmuramyl-(pentapeptide) pyrophosphoryl-decaprenol in the intracellular. MNXR21372_i (EC 2.4.1.-), no gene assigned.
- H(+) + N-acetylglucosamine--N-acetylmuramyl-(pentapeptide) pyrophosphoryl-decaprenol + UDP ⇌ N-acetylmuramoyl-pentapeptide-diphospho-decaprenol + UDP-N-acetyl-alpha-D-glucosamine(2-) in the intracellular. MNXR62270_i (EC 2.4.1.227), encoded by MetaCyc_GJBS_2705_MONOMER.
- UDP-N-acetylmuramoyl-L-alanyl-D-glutamyl-6-carboxy-L-lysyl-D-alanyl-D-alanine + trans,octacis-decaprenyl phosphate ⇌ N-acetylmuramoyl-pentapeptide-diphospho-decaprenol + UMP(2-) in the intracellular. MNXR62269_i (EC 2.7.8.-), encoded by MetaCyc_GJBS_2702_MONOMER.
- UMP(2-) + H2O ⇌ uridine + phosphate in the intracellular. RXN-14025, encoded by MetaCyc_GJBS_307_MONOMER.
- ditrans,octacis-undecaprenyl phosphate + UDP-N-acetylmuramoyl-L-alanyl-γ-D-glutamyl-L-lysyl-D-alanine ⇌ N-acetylmuramoyl-L-alanyl-γ-D-glutamyl-L-lysyl- D-alanyl-diphosphoundecaprenol + UMP(2-) in the intracellular. MNXR37391_i (EC 2.7.8.13), encoded by MetaCyc_GJBS_2702_MONOMER.
- UDP-N-acetylmuramoyl-L-alanyl-gamma-D-glutamyl-L-lysyl-D-alanyl-D-alanine(3-) + ditrans,octacis-undecaprenyl phosphate ⇌ undecaprenyldiphosphonato-N-acetylmuramoyl-L-alanyl-D-gamma-glutamyl-L-lysyl-D-alanyl-D-alanine + UMP(2-) in the intracellular. MNXR36198_i (EC 2.7.8.13), encoded by MetaCyc_GJBS_2702_MONOMER.
- 4 H2O + 2 a peptidoglycan dimer (mycobacteria) ⇌ H(+) + a peptidoglycan with L,D cross-links (mycobacteria) + 4 D-alanine zwitterion + ω, mono-trans,octa-cis-decaprenyl diphosphate in the intracellular. MNXR21181_i, no gene assigned.
- D-alanine zwitterion + UDP-N-acetylmuramoyl-L-alanyl-D-glutamyl-meso-2,6-diaminoheptanedioate-D-alanine(4-) ⇌ UDP-N-acetylmuramoyl-L-alanyl-D-glutamyl-6-carboxy-L-lysyl-D-alanyl-D-alanine + H2O in the intracellular. UDP-N-acetylmuramoyl-L-alanyl-D-glutamyl-6-carboxy-L-lysyl-D-alanyl-D-alanine carboxypeptidase (EC 3.4.17.8), encoded by MetaCyc_GJBS_454_MONOMER or MetaCyc_GJBS_983_MONOMER or MetaCyc_GJBS_1666_MONOMER or MetaCyc_GJBS_2412_MONOMER or MetaCyc_GJBS_2737_MONOMER.
- a peptidoglycan dimer (meso-diaminopimelate containing) + 2 H2O ⇌ a peptidoglycan with D,D cross-links (meso-diaminopimelate containing) + 2 D-alanine zwitterion + Undecaprenyl diphosphate in the intracellular. MNXR62348_i (EC 3.4.16.4), encoded by MetaCyc_GJBS_454_MONOMER or MetaCyc_GJBS_983_MONOMER or MetaCyc_GJBS_1666_MONOMER or MetaCyc_GJBS_2412_MONOMER or MetaCyc_GJBS_2737_MONOMER.
- H(+) + a peptidoglycan with D,D cross-link (E. faecium) + 4 D-alanine zwitterion + Undecaprenyl diphosphate ⇌ 2 a peptidoglycan dimer (E. faeciums) + 3 H2O in the intracellular. MNXR62358_i (EC 3.4.16.4), encoded by MetaCyc_GJBS_454_MONOMER or MetaCyc_GJBS_983_MONOMER or MetaCyc_GJBS_1666_MONOMER or MetaCyc_GJBS_2412_MONOMER or MetaCyc_GJBS_2737_MONOMER.
- H(+) + a peptidoglycan with D,D cross-link (S. aureus) + 4 D-alanine zwitterion + Undecaprenyl diphosphate ⇌ 2 a peptidoglycan dimer (S. aureus) + 3 H2O in the intracellular. MNXR62278_i (EC 3.4.16.4), encoded by MetaCyc_GJBS_454_MONOMER or MetaCyc_GJBS_983_MONOMER or MetaCyc_GJBS_1666_MONOMER or MetaCyc_GJBS_2412_MONOMER or MetaCyc_GJBS_2737_MONOMER.
- D-alanine zwitterion + UDP-N-acetylmuramoyl-L-alanyl-γ-D-glutamyl-L-lysyl-D-alanine ⇌ UDP-N-acetylmuramoyl-L-alanyl-gamma-D-glutamyl-L-lysyl-D-alanyl-D-alanine(3-) + H2O in the intracellular. MNXR35070_i (EC 3.4.17.14), encoded by MetaCyc_GJBS_454_MONOMER or MetaCyc_GJBS_983_MONOMER or MetaCyc_GJBS_1666_MONOMER or MetaCyc_GJBS_2412_MONOMER or MetaCyc_GJBS_2737_MONOMER.
- D-alanine zwitterion + a N-acetylglucosamine--N-acetylmuramyl-(tetrapeptide) pyrophosphoryl-undecaprenol ⇌ a lipid II + H2O in the intracellular. MNXR19851_i (EC 3.4.16.4), encoded by MetaCyc_GJBS_454_MONOMER or MetaCyc_GJBS_983_MONOMER or MetaCyc_GJBS_1666_MONOMER or MetaCyc_GJBS_2412_MONOMER or MetaCyc_GJBS_2737_MONOMER.
- undecaprenyldiphosphonato-N-acetyl-(N-acetylglucosaminyl)muramoyl-L-alanyl-gamma-D-glutamyl-L-lysyl-D-alanyl-D-alanine + peptidoglycan ⇌ peptidoglycan + Undecaprenyl diphosphate in the intracellular. MNXR61525_i (EC 2.4.1.129), no gene assigned.
- H2O + peptidoglycan ⇌ N-acetylmuramate + a peptide in the intracellular. MNXR61806_i (EC 3.4.24.32, 3.5.1.28), encoded by MetaCyc_GJBS_1768_MONOMER or MetaCyc_GJBS_2436_MONOMER.
- H2O + a peptide with a leader sequence ⇌ a leader sequence + a peptide in the intracellular. MNXR61786_i (EC 3.4.21.89), encoded by MetaCyc_GJBS_2337_MONOMER or MetaCyc_GJBS_2912_MONOMER.
- a cleaved type IV prepillin + a peptide ⇌ a type IV prepillin in the intracellular. MNXR61801_i (EC 3.4.23.43), encoded by MetaCyc_GJBS_2912_MONOMER.
- H2O + a peptide ⇌ an L-amino acid + a peptide in the intracellular. MNXR61739_i (EC 3.4.11.1, 3.4.11.14, 3.4.11.16, 3.4.11.9, 3.4.16.5, 3.4.17.1, 3.4.17.18, 3.4.17.19), encoded by MetaCyc_GJBS_415_MONOMER or MetaCyc_GJBS_737_MONOMER.
- 5-L-glutamyl amino acid + a peptide ⇌ a (5-L-glutamyl)-L-peptide + an L-amino acid in the intracellular. MNXR61958_i (EC 2.3.2.2), encoded by MetaCyc_GJBS_2963_MONOMER.
- protein polypeptide chain ⇌ a peptide in the intracellular. MNXR61742_i (EC 3.4.11.15, 3.4.11.20, 3.4.11.21, 3.4.11.3, 3.4.11.6, 3.4.18.1, 3.4.21.-, 3.4.21.1, 3.4.21.10, 3.4.21.100, 3.4.21.102, 3.4.21.103, 3.4.21.106, 3.4.21.107, 3.4.21.108, 3.4.21.109, 3.4.21.112, 3.4.21.117, 3.4.21.118, 3.4.21.12, 3.4.21.19, 3.4.21.2, 3.4.21.20, 3.4.21.25, 3.4.21.26, 3.4.21.3, 3.4.21.34, 3.4.21.35, 3.4.21.36, 3.4.21.37, 3.4.21.39, 3.4.21.4, 3.4.21.48, 3.4.21.49, 3.4.21.50, 3.4.21.53, 3.4.21.57, 3.4.21.59, 3.4.21.61, 3.4.21.62, 3.4.21.63, 3.4.21.64, 3.4.21.65, 3.4.21.66, 3.4.21.67, 3.4.21.70, 3.4.21.71, 3.4.21.76, 3.4.21.78, 3.4.21.79, 3.4.21.80, 3.4.21.81, 3.4.21.82, 3.4.21.90, 3.4.21.91, 3.4.21.92, 3.4.21.93, 3.4.21.94, 3.4.21.96, 3.4.21.97, 3.4.21.99, 3.4.22.1, 3.4.22.10, 3.4.22.15, 3.4.22.16, 3.4.22.2, 3.4.22.25, 3.4.22.27, 3.4.22.3, 3.4.22.30, 3.4.22.31, 3.4.22.32, 3.4.22.33, 3.4.22.34, 3.4.22.35, 3.4.22.37, 3.4.22.38, 3.4.22.39, 3.4.22.41, 3.4.22.42, 3.4.22.43, 3.4.22.44, 3.4.22.46, 3.4.22.47, 3.4.22.48, 3.4.22.50, 3.4.22.51, 3.4.22.52, 3.4.22.6, 3.4.22.67, 3.4.22.7, 3.4.22.8, 3.4.23.1, 3.4.23.12, 3.4.23.16, 3.4.23.18, 3.4.23.19, 3.4.23.2, 3.4.23.20, 3.4.23.21, 3.4.23.22, 3.4.23.23, 3.4.23.24, 3.4.23.25, 3.4.23.26, 3.4.23.28, 3.4.23.29, 3.4.23.3, 3.4.23.30, 3.4.23.31, 3.4.23.32, 3.4.23.34, 3.4.23.40, 3.4.23.41, 3.4.23.42, 3.4.23.44, 3.4.23.47, 3.4.23.49, 3.4.23.5, 3.4.24.1, 3.4.24.11, 3.4.24.12, 3.4.24.15, 3.4.24.17, 3.4.24.18, 3.4.24.20, 3.4.24.21, 3.4.24.22, 3.4.24.23, 3.4.24.24, 3.4.24.25, 3.4.24.26, 3.4.24.27, 3.4.24.28, 3.4.24.29, 3.4.24.30, 3.4.24.31, 3.4.24.33, 3.4.24.34, 3.4.24.35, 3.4.24.36, 3.4.24.37, 3.4.24.38, 3.4.24.39, 3.4.24.40, 3.4.24.41, 3.4.24.42, 3.4.24.43, 3.4.24.44, 3.4.24.45, 3.4.24.46, 3.4.24.47, 3.4.24.48, 3.4.24.49, 3.4.24.50, 3.4.24.51, 3.4.24.52, 3.4.24.53, 3.4.24.54, 3.4.24.6, 3.4.24.60, 3.4.24.61, 3.4.24.62, 3.4.24.63, 3.4.24.65, 3.4.24.66, 3.4.24.67, 3.4.24.69, 3.4.24.72, 3.4.24.73, 3.4.24.74, 3.4.24.78, 3.4.24.81, 3.4.24.83, 3.4.24.85, 3.4.25.1, 5.3.4.1), encoded by MetaCyc_GJBS_582_MONOMER or MetaCyc_GJBS_1425_MONOMER or MetaCyc_GJBS_2736_MONOMER or MetaCyc_GJBS_1465_MONOMER.